Urea cycle in Staphylococcus aureus subsp aureus 65 1322
Subsystem of AGORA2 Staphylococcus aureus subsp aureus 65 1322, a genome-scale metabolic model of Staphylococcus aureus subsp aureus 65 1322, version 2.01. It holds 7 reactions and 6 genes.

1. N-acetylglutamate synthase (ACGS), EC 2.3.1.1
   Acetyl-CoA + L-glutamate → N-acetyl-L-glutamate(2-) + CoA + H+  (cytosol)
   Genes: 585145.3.157_19_1.peg or 585145.3.157_19_1.peg

2. Acetylornithine deacetylase, reversible (ACODAr), EC 3.5.1.14, 3.5.1.16
   N(2)-acetyl-L-ornithine + H2O ⇌ Acetate + Ornithine  (cytosol)
   Genes: 585145.3.159.peg

3. ornithine carbamoyltransferase (OCBT), EC 2.1.3.3
   Carbamoyl phosphate + Ornithine ⇌ L-citrulline + H+ + phosphate  (cytosol)
   Genes: 585145.3.2045_21.peg or 585145.3.913_21.peg

4. Ornithine Decarboxylase (ORNDC), EC 4.1.1.17
   H+ + Ornithine → CO2 + Putrescine  (cytosol)

5. Spermidine Synthase (SPMS), EC 2.5.1.16
   S-Adenosylmethioninamine + Putrescine → 5-Methylthioadenosine + H+ + Spermidine  (cytosol)

6. N-acetyl-g-glutamyl-phosphate reductase (AGPR), EC 1.2.1.38
   2-acetamido-5-oxopentanoate + NADP+ + phosphate ⇌ N-acetyl-L-gamma-glutamyl phosphate(3-) + H+ + NADPH  (cytosol)
   Genes: 585145.3.156.peg

7. Arginase (ARGN), EC 3.5.3.1
   L-arginine + H2O → Ornithine + Urea  (cytosol)
   Genes: SABG_RS19465

Genes: 585145.3.157_19_1.peg, 585145.3.159.peg, 585145.3.156.peg, SABG_RS19465, 585145.3.2045_21.peg, 585145.3.913_21.peg